A KEGG organism pathway
Organism: Yersinia pestis Z176003 (Prokaryotes > Bacteria > Enterobacteria > Yersinia)
Projected from a reference pathway through KEGG orthologs, so not all of it need apply to this organism.

Reaction sequence 1:
(1) Acetyl-CoA + Oxaloacetate <=> Citrate. Citrate + CoA <=> Acetyl-CoA + H2O + Oxaloacetate (R00351, EC 2.3.3.1). Catalysed by citrate synthase: gltA (YPZ3_1006).
(2) Citrate <=> cis-Aconitate. Citrate <=> cis-Aconitate + H2O (R01325, EC 4.2.1.3). Catalysed by aconitate hydratase: acnA (YPZ3_1632); aconitate hydratase 2 / 2-methylisocitrate dehydratase: acnB (YPZ3_3012).
(3) cis-Aconitate <=> Isocitrate. Isocitrate <=> cis-Aconitate + H2O (R01900, EC 4.2.1.3). Catalysed by aconitate hydratase: acnA; aconitate hydratase 2 / 2-methylisocitrate dehydratase: acnB.
(4) Isocitrate => Glyoxylate. Isocitrate <=> Succinate + Glyoxylate (R00479, EC 4.1.3.1). Catalysed by isocitrate/methylisocitrate lyase: aceA (YPZ3_3287).
(5) Acetyl-CoA + Glyoxylate <=> (S)-Malate. (S)-Malate + CoA <=> Acetyl-CoA + H2O + Glyoxylate (R00472, EC 2.3.3.9). Catalysed by malate synthase: aceB (YPZ3_3288).
(6) (S)-Malate <=> Oxaloacetate. (S)-Malate + NAD+ <=> Oxaloacetate + NADH + H+ (R00342, EC 1.1.1.37). Catalysed by malate dehydrogenase: mdh (YPZ3_3246).

Further reactions:
  2-Phosphoglycolate => Glycolate. 2-Phosphoglycolate + H2O <=> Glycolate + Orthophosphate (R01334, EC 3.1.3.18). Catalysed by phosphoglycolate phosphatase: gph (YPZ3_0135).
  Hydrogen peroxide => Oxygen. 2 Hydrogen peroxide <=> Oxygen + 2 H2O (R00009, EC 1.11.1.6). Catalysed by catalase: YPZ3_1112.
  Glycine => L-Serine. 5,10-Methylenetetrahydrofolate + Glycine + H2O <=> Tetrahydrofolate + L-Serine (R00945, EC 2.1.2.1). Catalysed by glycine hydroxymethyltransferase: glyA (YPZ3_2424).
  Hydroxypyruvate => D-Glycerate. D-Glycerate + NAD+ <=> Hydroxypyruvate + NADH + H+ (R01388, EC 1.1.1.81). Catalysed by glyoxylate/hydroxypyruvate/2-ketogluconate reductase: YPZ3_3498.
  Hydroxypyruvate => D-Glycerate. D-Glycerate + NADP+ <=> Hydroxypyruvate + NADPH + H+ (R01392, EC 1.1.1.79, 1.1.1.81). Catalysed by glyoxylate/hydroxypyruvate/2-ketogluconate reductase: YPZ3_3498.
  Glycine => Ammonia. Glycine + Tetrahydrofolate + NAD+ <=> 5,10-Methylenetetrahydrofolate + Ammonia + CO2 + NADH + H+ (R01221, EC 1.4.1.27). Catalysed by glycine cleavage system P protein (glycine dehydrogenase): gcvP (YPZ3_0819); dihydrolipoyl dehydrogenase: lpdA (YPZ3_3014), YPZ3_3458; glycine cleavage system T protein (aminomethyltransferase): gcvT (YPZ3_0817); glycine cleavage system H protein: gcsH (YPZ3_0818).
  Formate <=> CO2. Formate + NAD+ <=> H+ + CO2 + NADH (R00519, EC 1.17.1.9). Catalysed by formate dehydrogenase major subunit: YPZ3_3480, YPZ3_3481; formate dehydrogenase iron-sulfur subunit: fdoH (YPZ3_3479); formate dehydrogenase subunit gamma: fdoI (YPZ3_3478).
  Glycolate <=> Glyoxylate. Glycolate + NADP+ <=> Glyoxylate + NADPH + H+ (R00465, EC 1.1.1.79). Catalysed by glyoxylate/hydroxypyruvate/2-ketogluconate reductase: YPZ3_3498.
  L-Glutamate => L-Glutamine. ATP + L-Glutamate + Ammonia <=> ADP + Orthophosphate + L-Glutamine (R00253, EC 6.3.1.2). Catalysed by glutamine synthetase: glnA (YPZ3_0023).
  D-Glycerate => 2-Phospho-D-glycerate. D-Glycerate + ATP <=> 2-Phospho-D-glycerate + ADP (R08572, EC 2.7.1.165). Catalysed by glycerate 2-kinase: glxK (YPZ3_2185).
  Acetate => Acetyl-CoA. ATP + Acetate + CoA <=> AMP + Diphosphate + Acetyl-CoA (R00235, EC 6.2.1.1). Catalysed by acetyl-CoA synthetase: acs (YPZ3_0218).
  4-Hydroxy-2-oxoglutarate <=> Pyruvate + Glyoxylate (R00470, EC 4.1.3.42). Catalysed by 2-dehydro-3-deoxyphosphogluconate aldolase / (4S)-4-hydroxy-2-oxoglutarate aldolase: eda (YPZ3_1757).
  N-Formylderivatives => Formate. N-Formyl-L-glutamate + H2O <=> Formate + L-Glutamate (R00525, EC 3.5.1.68). Catalysed by N-formylglutamate deformylase: hutG (YPZ3_1847).
  N-Formylderivatives => Formate. 10-Formyltetrahydrofolate + H2O <=> Formate + Tetrahydrofolate (R00944, EC 3.5.1.10). Catalysed by formyltetrahydrofolate deformylase: YPZ3_1674.
  meso-Tartaric acid <=> 2-Hydroxy-3-oxosuccinate. meso-Tartaric acid + NAD+ <=> 2-Hydroxy-3-oxosuccinate + NADH + H+ (R02545, EC 1.1.1.93). Catalysed by tartrate dehydrogenase/decarboxylase / D-malate dehydrogenase: YPZ3_2138.
  (R,R)-Tartaric acid <=> 2-Hydroxy-3-oxosuccinate. (R,R)-Tartaric acid + NAD+ <=> 2-Hydroxy-3-oxosuccinate + NADH + H+ (R06180, EC 1.1.1.93). Catalysed by tartrate dehydrogenase/decarboxylase / D-malate dehydrogenase: YPZ3_2138.

Compounds on the reference map, across all species:
Oxygen; CO2; Ammonia; Pyruvate; Acetyl-CoA; L-Glutamate; 2-Oxoglutarate; Hydrogen peroxide; Acetate; Oxaloacetate; Glycine; Succinate; Glyoxylate; Formate; L-Glutamine; L-Serine; Succinyl-CoA; Propanoyl-CoA; Glycerone phosphate; Butanoyl-CoA; (S)-Malate; Citrate; Glycolate; Hydroxypyruvate; 3-Phospho-D-glycerate; Oxalate; D-Glycerate; Glycolaldehyde; Isocitrate; Oxalyl-CoA; Acetoacetyl-CoA; cis-Aconitate; meso-Tartaric acid; 2-Phospho-D-glycerate; (S)-Methylmalonyl-CoA; Formyl-CoA; Crotonoyl-CoA; Pentanoyl-CoA; (R,R)-Tartaric acid; Dihydroxyfumarate; 2-Phosphoglycolate; 4-Hydroxy-2-oxoglutarate; 2-Hydroxy-3-oxopropanoate; D-Ribulose 1,5-bisphosphate; (R)-Methylmalonyl-CoA; Ethylene glycol; Mesaconate; 3-Ethylmalate; 3-Oxalomalate; 3-Propylmalate; Formyl phosphate; 2-Hydroxy-3-oxoadipate; 2-Hydroxy-3-oxosuccinate; trans-2,3-Epoxysuccinate; (R)-3-Hydroxybutanoyl-CoA; L-threo-3-Methylaspartate; L-Malyl-CoA; L-erythro-3-Methylmalyl-CoA; 2-Methylfumaryl-CoA; N-Formylderivatives; (2S)-Ethylmalonyl-CoA; (2S)-Methylsuccinyl-CoA; (2R)-Ethylmalonyl-CoA; D-Ribulose 1-phosphate

Name of this pathway: Glyoxylate and dicarboxylate metabolism - Yersinia pestis Z176003
KEGG pathway ypz00630
Class: Metabolism > Carbohydrate metabolism

Modules complete in this genome:
  Glyoxylate cycle (M00012)
  Glycine cleavage system (M00621)

Related pathways:
  Glycolysis / Gluconeogenesis; Citrate cycle (TCA cycle); Pentose phosphate pathway; Ascorbate and aldarate metabolism; Fatty acid degradation; Purine metabolism; Alanine, aspartate and glutamate metabolism; Glycine, serine and threonine metabolism; Pyruvate metabolism; Carbon fixation by Calvin cycle; Vitamin B6 metabolism; Nitrogen metabolism
